2_Group2_ENRICHMENT (AuReMe/MeneVal): [2Fe-2S] iron-sulfur cluster biosynthesis
Organism: an organism or community that the file does not name
3 reactions and 4 genes.
The model file names no subsystems; reactions are grouped by the subsystem or pathway that their identifiers have in BiGG, VMH, KEGG or MetaCyc, so a group may be only a fragment of its pathway.

1. Cysteine desulfurase
   L-cysteine + a [cysteine desulfurase]-S-sulfanyl-[disordered-form scaffold protein] complex → an S-sulfanyl-[cysteine desulfurase]-S-sulfanyl-[disordered-form scaffold protein] complex + L-alanine  (cytosol)
   Genes: (c2075) or (c3056) or (c3381)

2. Cysteine desulfurase
   an [L-cysteine desulfurase] + L-cysteine → an S-sulfanyl-[L-cysteine desulfurase] + L-alanine  (cytosol)
   Genes: (c2075) or (c3056) or (c3381)

3. RXN-14381
   a [disordered-form [Fe-S] cluster scaffold protein] + an S-sulfanyl-[L-cysteine desulfurase] → an S-sulfanyl-[cysteine desulfurase]-[disordered-form scaffold protein] complex  (cytosol)
   Genes: c2079